One subsystem of model (cdalldorf/coralme), a genome-scale metabolic model of Pseudomonas aeruginosa PAO1: 4 reactions and 4 genes.
The model file names no subsystems; reactions are grouped by the subsystem or pathway that their identifiers have in BiGG, VMH, KEGG or MetaCyc, so a group may be only a fragment of its pathway.

1. Urate oxidase, EC 1.7.3.3
   H2O + O2 + Urate => 5-Hydroxyisourate + Hydrogen peroxide + H+  (cytosol)
   Genes: PA2366
   Rhea 21368, 21369; KEGG R02106; MetaNetX MNXR105144

2. Hydroxyisourate hydrolase, EC 3.5.2.17
   5-Hydroxyisourate + H2O <=> 5-Hydroxy-2-oxo-4-ureido-2,5-dihydro-1H-imidazole-5-carboxylate  (cytosol)
   Genes: PA1518
   Rhea 23736, 23737; KEGG R06601; MetaNetX MNXR100652

3. 2 oxo 4 hydroxy 4 carboxy 5 ureidoimidazoline decarboxylase  alltn R producing
   5-Hydroxy-2-oxo-4-ureido-2,5-dihydro-1H-imidazole-5-carboxylate + H+ => Allantoin + CO2  (cytosol)
   Genes: PA_s0001

4. 5-Hydroxy-2-oxo-4-ureido-2,5-dihydro-1H-imidazole-5-carboxylate decarboxylase, spontaneous
   5-Hydroxy-2-oxo-4-ureido-2,5-dihydro-1H-imidazole-5-carboxylate + H+ => Allantoin + CO2  (cytosol)
   Genes: PA1516

Genes: PA2366, PA1518, PA_s0001, PA1516

Subsystem: Alternate Carbon and Nitrogen source, Nucleotide Metabolism